EMBL GEMs Pseudomonas stutzeri 28a24: Transport, extracellular
Organism: Pseudomonas stutzeri 28a24
40 reactions and 39 genes.
The model file names no subsystems; reactions are grouped by the subsystem or pathway that their identifiers have in BiGG, VMH, KEGG or MetaCyc, so a group may be only a fragment of its pathway.

reaction | equation | compartment | EC | gene rule | PMID
ACACt2: Acetoacetate transport via proton symport | Acetoacetate [extracellular space] + H+ [extracellular space] <=> Acetoacetate [cytosol] + H+ [cytosol] | several | - | WP_025241663.1 | -
ADEt2: Adenine transport in via proton symport | Adenine [extracellular space] + H+ [extracellular space] => Adenine [cytosol] + H+ [cytosol] | several | - | WP_025243455.1 | -
ALAt2r: L alanine reversible transport via proton symport | L-Alanine [extracellular space] + H+ [extracellular space] <=> L-Alanine [cytosol] + H+ [cytosol] | several | - | WP_025242006.1 or WP_025243557.1 | -
ALAt4: Alanine-Sodium symporter | L-Alanine [extracellular space] + Sodium [extracellular space] => L-Alanine [cytosol] + Sodium [cytosol] | several | - | WP_025242006.1 | -
ASPt2_2: Aspartate transport via proton symport (2 H) | L-Aspartate [extracellular space] + 2 H+ [extracellular space] => L-Aspartate [cytosol] + 2 H+ [cytosol] | several | - | WP_080690011.1 | -
BUTt2r: Butyrate transport via proton symport, reversible | Butyrate (n-C4:0) [extracellular space] + H+ [extracellular space] <=> Butyrate (n-C4:0) [cytosol] + H+ [cytosol] | several | - | WP_025241663.1 | -
BZt: Benzoate transport (diffusion) | Benzoate [extracellular space] <=> Benzoate [cytosol] | several | - | none (spontaneous) | -
CHLt2: Choline transport via proton symport | Choline [extracellular space] + H+ [extracellular space] <=> Choline [cytosol] + H+ [cytosol] | several | - | WP_025242287.1 | -
CITt4_1: Citrate transport via sodium symport | Citrate [extracellular space] + Sodium [extracellular space] => Citrate [cytosol] + Sodium [cytosol] | several | - | WP_025239996.1 | -
CO2t: CO2 transporter via diffusion | CO2 [extracellular space] <=> CO2 [cytosol] | several | - | none (spontaneous) | -
D_LACt2: D lactate transport via proton symport | H+ [extracellular space] + D-Lactate [extracellular space] <=> H+ [cytosol] + D-Lactate [cytosol] | several | - | WP_025240573.1 | -
FUMt2_2: Fumarate transport via proton symport (2 H) | Fumarate [extracellular space] + 2 H+ [extracellular space] => Fumarate [cytosol] + 2 H+ [cytosol] | several | - | WP_080690011.1 | -
GLCt2: D-glucose transport in via proton symport | D-Glucose [extracellular space] + H+ [extracellular space] => D-Glucose [cytosol] + H+ [cytosol] | several | - | WP_025240550.1 | -
GLYALDt: Glyceraldehyde facilitated diffusion | D-Glyceraldehyde [extracellular space] <=> D-Glyceraldehyde [cytosol] | several | - | WP_025242526.1 | -
GLYCt: Glycerol transport via channel | Glycerol [cytosol] <=> Glycerol [extracellular space] | several | - | WP_025242526.1 | -
GLYt2r: Glycine reversible transport via proton symport | Glycine [extracellular space] + H+ [extracellular space] <=> Glycine [cytosol] + H+ [cytosol] | several | - | WP_025242006.1 | -
GUAt2r: Guanine reversible transport via proton symport | Guanine [extracellular space] + H+ [extracellular space] => Guanine [cytosol] + H+ [cytosol] | several | - | WP_025243455.1 | -
H2Ot: H2O transport via diffusion | H2O [extracellular space] <=> H2O [cytosol] | several | - | none (spontaneous) | -
H2St | Hydrogen sulfide [extracellular space] <=> Hydrogen sulfide [cytosol] | several | - | none (spontaneous) | -
Kt2r: Potassium reversible transport  via proton symport | H+ [extracellular space] + Potassium [extracellular space] => H+ [cytosol] + Potassium [cytosol] | several | - | WP_025242069.1 or WP_025242745.1 | -
LCTSt: Lactose transport via proton symport | H+ [extracellular space] + Lactose [extracellular space] <=> H+ [cytosol] + Lactose [cytosol] | several | - | - | -
MALt2_2: Malate transport via proton symport (2 H) | 2 H+ [extracellular space] + L-Malate [extracellular space] => 2 H+ [cytosol] + L-Malate [cytosol] | several | - | WP_080690011.1 | -
MALTPTabc: Maltopentaose transport via ABC system | ATP [cytosol] + H2O [cytosol] + Maltopentaose [extracellular space] => ADP [cytosol] + H+ [cytosol] + Maltopentaose [cytosol] + Phosphate [cytosol] | several | - | WP_025241114.1 and WP_025241124.1 and WP_025241126.1 and WP_025241131.1 and WP_038622902.1 | -
MALTTTRabc: Maltotetraose transport via ABC system | ATP [cytosol] + H2O [cytosol] + Maltotetraose [extracellular space] => ADP [cytosol] + H+ [cytosol] + Maltotetraose [cytosol] + Phosphate [cytosol] | several | 3.6.3 | WP_025241114.1 and WP_025241124.1 and WP_025241126.1 and WP_025241131.1 and WP_038622902.1 | -
MELIBt2: Melibiose transport in via symport | H+ [extracellular space] + Melibiose [extracellular space] => H+ [cytosol] + Melibiose [cytosol] | several | - | - | -
NAt3_1: Sodium proton antiporter  HNA is 11 | Sodium [cytosol] + H+ [extracellular space] => H+ [cytosol] + Sodium [extracellular space] | several | - | WP_025240910.1 or WP_025240911.1 or WP_025240912.1 or WP_025240914.1 or WP_025240915.1 or WP_025241597.1 or WP_025241675.1 or WP_025242282.1 or WP_025243310.1 or WP_038622646.1 or WP_038622866.1 | -
NAt3_15: Sodium proton antiporter (H:NA is 1.5) | 2 Sodium [cytosol] + 3 H+ [extracellular space] => 3 H+ [cytosol] + 2 Sodium [extracellular space] | several | - | WP_025242030.1 | -
NH4t: Ammonia reversible transport | Ammonium [extracellular space] <=> Ammonium [cytosol] | several | - | WP_025240165.1 (can also be spontaneous) | -
O2t: O2 transport  diffusion | O2 [extracellular space] <=> O2 [cytosol] | several | - | none (spontaneous) | -
PIt2r: Phosphate reversible transport via symport | H+ [extracellular space] + Phosphate [extracellular space] <=> H+ [cytosol] + Phosphate [cytosol] | several | - | WP_025242340.1 or WP_025243616.1 | -
PROt2r: L proline reversible transport via proton symport | H+ [extracellular space] + L-Proline [extracellular space] <=> H+ [cytosol] + L-Proline [cytosol] | several | - | WP_025240954.1 | -
PROt4: Na+/Proline-L symporter | Sodium [extracellular space] + L-Proline [extracellular space] => Sodium [cytosol] + L-Proline [cytosol] | several | - | WP_025240782.1 | -
SERt4: L-serine via sodium symport | Sodium [extracellular space] + L-Serine [extracellular space] => Sodium [cytosol] + L-Serine [cytosol] | several | - | WP_025241389.1 | -
SO4t4_2: SO4t4 2 | 2 Sodium [extracellular space] + Sulfate [extracellular space] => 2 Sodium [cytosol] + Sulfate [cytosol] | several | - | WP_025242659.1 | -
SPMDt3: Spermidine transport out via proton antiport | Spermidine [cytosol] + H+ [extracellular space] => H+ [cytosol] + Spermidine [extracellular space] | several | - | WP_025240358.1 | -
SUCCt2_2: Succinate transport via proton symport (2 H) | 2 H+ [extracellular space] + Succinate [extracellular space] => 2 H+ [cytosol] + Succinate [cytosol] | several | - | WP_080690011.1 | -
SUCCt2r: Succinate transport via proton symport | H+ [extracellular space] + Succinate [extracellular space] <=> H+ [cytosol] + Succinate [cytosol] | several | - | WP_080690011.1 | -
THRt4: L-threonine  via sodium symport | Sodium [extracellular space] + L-Threonine [extracellular space] => Sodium [cytosol] + L-Threonine [cytosol] | several | - | WP_025241389.1 | -
URAt: Uracil transport via facilated diffusion | Uracil [extracellular space] <=> Uracil [cytosol] | several | - | WP_025242794.1 | -
UREAt: Urea transport via facilitate diffusion | Urea [extracellular space] <=> Urea [cytosol] | several | - | WP_025240806.1 or WP_025242526.1 | -

Genes: WP_025241663.1, WP_025243455.1, WP_025242006.1, WP_025243557.1, WP_080690011.1, WP_025242287.1, WP_025239996.1, WP_025240573.1, WP_025240550.1, WP_025242526.1, WP_025242069.1, WP_025242745.1, WP_025241114.1, WP_025241124.1, WP_025241126.1, WP_025241131.1, WP_038622902.1, WP_025240910.1, WP_025240911.1, WP_025240912.1, WP_025240914.1, WP_025240915.1, WP_025241597.1, WP_025241675.1, WP_025242282.1, WP_025243310.1, WP_038622646.1, WP_038622866.1, WP_025242030.1, WP_025240165.1, WP_025242340.1, WP_025243616.1, WP_025240954.1, WP_025240782.1, WP_025241389.1, WP_025242659.1, WP_025240358.1, WP_025242794.1, WP_025240806.1